Microcystis_aeruginosa_PCC_7941_net_KBase_model (jackmeersman/ComputationalBiologyResearch): Tryptophan metabolism
Organism: Microcystis aeruginosa PCC 7941
5 reactions and 2 genes.
The model file names no subsystems; reactions are grouped by the subsystem or pathway that their identifiers have in BiGG, VMH, KEGG or MetaCyc, so a group may be only a fragment of its pathway.

1. 5-Hydroxykynurenamine decarboxy-lyase, EC 4.1.1.28
   CO2 + 5-Hydroxykynurenamine ⇌ H+ + 5-Hydroxykynurenine  (cytosol_0)
   Genes: kb|g.26112.CDS.2511

2. L-Tryptophan decarboxy-lyase, EC 4.1.1.105, 4.1.1.28
   L-Tryptophan + H+ → CO2 + Tryptamine  (cytosol_0)
   Genes: kb|g.26112.CDS.2511

3. rxn03366, EC 1.2.1.-
   H2O + NADP + 5-(2'-Formylethyl)-4,6-dihydroxypicolinate ⇌ NADPH + 2 H+ + 5-(2'-Carboxyethyl)-4,6-dihydroxypicolinate  (cytosol_0)
   Genes: kb|g.26112.CDS.3689

4. rxn03365, EC 1.2.1.-
   H2O + NAD + 5-(2'-Formylethyl)-4,6-dihydroxypicolinate ⇌ NADH + 2 H+ + 5-(2'-Carboxyethyl)-4,6-dihydroxypicolinate  (cytosol_0)
   Genes: kb|g.26112.CDS.3689

5. 5-Hydroxy-L-tryptophan decarboxy-lyase, EC 4.1.1.28
   H+ + 5-Hydroxy-L-tryptophan ⇌ CO2 + Serotonin  (cytosol_0)
   Genes: kb|g.26112.CDS.2511

Genes: kb|g.26112.CDS.2511, kb|g.26112.CDS.3689